One subsystem of blankName (saracardoso/Metabolic_Models), a genome-scale metabolic model of Homo sapiens: 230 reactions and 97 genes (part 2 of 2).

116. MAR01682, EC 1.14.13.15
   5beta-cholestane-3alpha,7alpha-diol + H+ + NADPH + O2 -> 5beta-cholestane-3alpha,7alpha,26-triol + H2O + NADP+  (mitochondria)
   Genes: CYP27A1
   Evidence: PMID 1708392, 2019602, 9660774
   MetaNetX MNXR124746 Closed in the default model.

117. MAR01685, EC 1.14.13.15
   5beta-cholestane-3alpha,7alpha,26-triol + NADP+ -> 3alpha,7alpha-dihydroxy-5beta-cholestan-26-al + H+ + NADPH  (mitochondria)
   Genes: CYP27A1
   Evidence: PMID 1708392, 9660774
   MetaNetX MNXR124750 Closed in the default model.

118. MAR01693, EC 1.14.13.15
   3alpha,7alpha-dihydroxy-5beta-cholestan-26-al + NADPH + O2 -> 3alpha,7alpha-dihydroxy-5beta-cholestanate + H2O + NADP+  (mitochondria)
   Genes: CYP27A1
   Evidence: PMID 1708392, 9660774
   KEGG R08760; MetaNetX MNXR105423, MNXR124749 Closed in the default model.

119. RE1807M, EC 1.14.13.67
   3alpha,7alpha-dihydroxy-5beta-cholestan-26-al + H2O + NADP+ -> 3alpha,7alpha-dihydroxy-5beta-cholestanate + 2 H+ + NADPH  (mitochondria)
   Genes: CYP27A1
   Evidence: PMID 9660774
   MetaNetX MNXR103542 Closed in the default model.

120. 5-Beta-Cytochrome P450, Family 27, Subfamily A, Polypeptide 1, EC 1.14.13.15
   5beta-cholestane-3alpha,7alpha,26-triol + H+ + NADPH + O2 -> 3alpha,7alpha-dihydroxy-5beta-cholestan-26-al + 2 H2O + NADP+  (mitochondria)
   Genes: CYP27A1
   MetaNetX MNXR102269 Closed in the default model.

121. RE1804M, EC 1.5.3.11
   5beta-cholestane-3alpha,7alpha,26-triol + NAD+ -> 3alpha,7alpha-dihydroxy-5beta-cholestan-26-al + H+ + NADH  (mitochondria)
   Genes: CYP27A1
   Evidence: PMID 9660774 Closed in the default model.

122. MAR01687, EC 1.14.15.15
   5beta-cholestane-3alpha,7alpha-diol + H+ + NADPH + O2 -> 5beta-cholestane-3alpha,7alpha,27-triol + H2O + NADP+  (mitochondria)
   Genes: CYP27A1
   Evidence: PMID 11454857 Closed in the default model.

123. MAR01689, EC 1.14.15.15
   5beta-cholestane-3alpha,7alpha,27-triol + NAD+ -> 3alpha,7alpha-dihydroxy-5beta-cholestan-27-al + H+ + NADH  (mitochondria)
   Genes: CYP27A1
   Evidence: PMID 9660774 Closed in the default model.

124. MAR01691, EC 1.14.13.15
   3alpha,7alpha-dihydroxy-5beta-cholestan-27-al + H2O + NADP+ -> 3alpha,7alpha-dihydroxy-5beta-cholestanate + 2 H+ + NADPH  (mitochondria)
   Genes: CYP27A1
   Evidence: PMID 9660774
   MetaNetX MNXR103542 Closed in the default model.

125. MAR01699, EC 6.2.1.28, 6.2.1.7
   3alpha,7alpha-dihydroxy-5beta-cholestanate + ATP + CoA -> 25(R)DHCA-CoA + AMP + PPi  (endoplasmic reticulum)
   Genes: SLC27A5 or SLC27A2
   Evidence: PMID 10198260, 12543708, 3183523
   KEGG R08738; MetaNetX MNXR105206, MNXR108935 Closed in the default model.

126. MAR01700, EC 6.2.1.28, 6.2.1.7
   3alpha,7alpha-dihydroxy-5beta-cholestanate + ATP + CoA -> 25(R)DHCA-CoA + AMP + PPi  (peroxisome)
   Genes: SLC27A5 or SLC27A2
   Evidence: PMID 10198260, 12543708, 3183523
   KEGG R08738; MetaNetX MNXR105206, MNXR108935 Closed in the default model.

127. MAR01703, EC 5.1.99.4
   25(R)DHCA-CoA -> 25(S)DHCA-CoA  (peroxisome)
   Genes: AMACR
   Evidence: PMID 7649182, 11060344, 10655068
   KEGG R08739; MetaNetX MNXR124748 Closed in the default model.

128. MAR01704, EC 1.17.99.3
   25(S)DHCA-CoA + O2 -> 3alpha,7alpha-dihydroxy-5beta-cholest-24-enoyl-CoA + H2O2  (peroxisome)
   Genes: ACOX2
   Evidence: PMID 8943006, 8387517
   MetaNetX MNXR124227 Closed in the default model.

129. MAR01706, EC 4.2.1.107
   3alpha,7alpha-dihydroxy-5beta-cholest-24-enoyl-CoA + H2O -> (24R,25R)3alpha,7alpha,24-trihydroxy-5beta-cholestanoyl-CoA  (peroxisome)
   Genes: ACAA1 and EHHADH and HSD17B4
   Evidence: PMID 8902629
   KEGG R04809; MetaNetX MNXR123029

130. MAR01708, EC 4.2.1.107
   (24R,25R)3alpha,7alpha,24-trihydroxy-5beta-cholestanoyl-CoA + NAD+ -> 3alpha,7alpha-dihydroxy-24-oxo-5beta-cholestanoyl coa + H+ + NADH  (peroxisome)
   Genes: ACAA1 and EHHADH and HSD17B4
   Evidence: PMID 8902629
   KEGG R04810; MetaNetX MNXR124228

131. MAR01710, EC 2.3.1.176, 2.3.1.154
   3alpha,7alpha-dihydroxy-24-oxo-5beta-cholestanoyl coa + CoA -> chenodeoxycholoyl-CoA + propanoyl-CoA  (peroxisome)
   Genes: ACAA1 or SCP2 or MYO5B
   Evidence: PMID 1703300, 10706581
   KEGG R04811; MetaNetX MNXR109135

132. MAR01720, EC 2.3.1.65
   chenodeoxycholoyl-CoA + taurine -> CoA + taurochenodeoxycholate  (peroxisome)
   Genes: BAAT
   Evidence: PMID 12810727, 6884990
   KEGG R08745; MetaNetX MNXR96207 Closed in the default model.

133. Bile Acid Coenzyme A: Amino Acid N-Acyltransferase, EC 2.3.1.65
   chenodeoxycholoyl-CoA + glycine -> CoA + glycochenodeoxycholate  (peroxisome)
   Genes: BAAT
   MetaNetX MNXR96205 Closed in the default model.

134. Hydroxysteroid (17-Beta) Dehydrogenase 4
   (24R,25R)3alpha,7alpha,24-trihydroxy-5beta-cholestanoyl-CoA + 2 H+ + 2 NADPH + O2 -> 3alpha,7alpha-dihydroxy-5beta-cholest-24-enoyl-CoA + 3 H2O + 2 NADP+  (peroxisome)
   Genes: HSD17B4
   MetaNetX MNXR100718

135. Acyl-Coenzyme A Oxidase 2, Branched Chain, EC 1.3.3.6
   3alpha,7alpha-dihydroxy-5beta-cholest-24-enoyl-CoA + FADH2 + 0.5 O2 -> (24R,25R)3alpha,7alpha,24-trihydroxy-5beta-cholestanoyl-CoA + FAD  (peroxisome)
   Genes: ACOX2
   Evidence: PMID 11181649
   MetaNetX MNXR95389 Closed in the default model.

136. Peroxisomal Thiolase 2, EC 2.7.7.4
   7 3alpha,7alpha-dihydroxy-5beta-cholest-24-enoyl-CoA + 3 CO2 + 8 CoA + 2 H2O -> 8 propanoyl-CoA + 7 Chenodeoxyglycocholoyl Coenzyme A  (peroxisome)
   Genes: SCP2
   Evidence: PMID 1703300
   MetaNetX MNXR104295

137. Bile Acid Coenzyme A: Amino Acid N-Acyltransferase, EC 2.3.1.65
   glycine + Chenodeoxyglycocholoyl Coenzyme A -> CoA + glycochenodeoxycholate  (peroxisome)
   Genes: BAAT
   MetaNetX MNXR96204

138. Alpha-Methylacyl Coenzyme A Racemase (Reductase), EC 5.1.99.4
   25(R)DHCA-CoA + 0.5 O2 -> 3alpha,7alpha-dihydroxy-5beta-cholest-24-enoyl-CoA + H2O  (peroxisome)
   Genes: AMACR
   MetaNetX MNXR95798

139. Propionyl Coenzyme A C2-Trimethyltridecanoyltransferase, EC 2.3.1.154
   25(R)DHCA-CoA + CoA + O2 -> chenodeoxycholoyl-CoA + H2O + propanoyl-CoA  (peroxisome)
   Genes: SCP2
   Evidence: PMID 10706581
   MetaNetX MNXR103560

140. MAR01727, EC 6.2.1.7
   AMP + chenodeoxycholoyl-CoA + PPi <-> ATP + chenodiol + CoA  (endoplasmic reticulum)
   Genes: SLC27A5 or SLC27A2
   Evidence: PMID 10749848, 10884298, 15026425, 438652, 6173037
   KEGG R08743; MetaNetX MNXR103559, MNXR105363

141. MAR01735, EC 1.14.13.98
   cholesterol + H+ + NADPH + O2 -> 24-hydroxycholesterol + H2O + NADP+  (cytosol)
   Genes: CYP46A1
   Evidence: PMID 14640697, 10377398
   KEGG R07207; MetaNetX MNXR124223

142. MAR01737, EC 1.14.13.99
   24-hydroxycholesterol + H+ + NADPH + O2 -> cholest-5-ene-3beta,7alpha,24(S)-triol + H2O + NADP+  (cytosol)
   Genes: CYP39A1
   Evidence: PMID 10748047
   MetaNetX MNXR124735 Closed in the default model.

143. MAR01738, EC 1.1.1.181
   cholest-5-ene-3beta,7alpha,24(S)-triol + NAD+ -> 4-cholesten-7alpha,24(S)-diol-3-one + H+ + NADH  (cytosol)
   Genes: HSD3B7
   Evidence: PMID 12679481, 11067870
   MetaNetX MNXR124761 Closed in the default model.

144. MAR01739, EC 1.14.13.95
   4-cholesten-7alpha,24(S)-diol-3-one + H+ + NADPH + O2 -> 4-cholesten-7alpha,12alpha,24(S)-triol-3-one + H2O + NADP+  (cytosol)
   Genes: CYP8B1
   Evidence: PMID 10051404
   MetaNetX MNXR124751 Closed in the default model.

145. MAR01740, EC 1.3.1.3
   4-cholesten-7alpha,12alpha,24(S)-triol-3-one + H+ + NADPH -> 5beta-cholestan-7alpha,12alpha,24(S)-triol-3-one + NADP+  (cytosol)
   Genes: AKR1D1
   Evidence: PMID 7508385
   MetaNetX MNXR124230 Closed in the default model.

146. MAR01742, EC 1.1.1.50
   5beta-cholestan-7alpha,12alpha,24(S)-triol-3-one + H+ + NADPH -> 5beta-cholestan-3alpha,7alpha,12alpha,24(S)-tetrol + NADP+  (cytosol)
   Genes: AKR1C4
   Evidence: PMID 11158055
   MetaNetX MNXR124232 Closed in the default model.

147. MAR01741, EC 1.3.1.3
   4-cholesten-7alpha,24(S)-diol-3-one + H+ + NADPH -> 5beta-cholestan-7alpha,24(S)-diol-3-one + NADP+  (cytosol)
   Genes: AKR1D1
   Evidence: PMID 7508385
   MetaNetX MNXR124229 Closed in the default model.

148. MAR01743, EC 1.1.1.50
   5beta-cholestan-7alpha,24(S)-diol-3-one + H+ + NADPH -> 5beta-cholestan-3alpha,7alpha,24(S)-triol + NADP+  (cytosol)
   Genes: AKR1C4
   Evidence: PMID 11158055
   MetaNetX MNXR124231 Closed in the default model.

149. MAR01746, EC 1.14.13.15
   5beta-cholestan-3alpha,7alpha,12alpha,24(S)-tetrol + H+ + NADPH + O2 -> 5beta-cholestan-3alpha,7alpha,12alpha,24(S),27-pentol + H2O + NADP+  (mitochondria)
   Genes: CYP27A1
   Evidence: PMID 1708392, 2019602, 9660774
   MetaNetX MNXR124760 Closed in the default model.

150. MAR01748, EC 1.14.13.15
   5beta-cholestan-3alpha,7alpha,12alpha,24(S),27-pentol + H+ + NADPH + O2 -> 3alpha,7alpha,12alpha,24(S)-tetrahydroxy-5beta-cholestan-27-al + 2 H2O + NADP+  (mitochondria)
   Genes: CYP27A1
   Evidence: PMID 1708392, 9660774
   MetaNetX MNXR124759 Closed in the default model.

151. MAR01750, EC 1.14.13.15
   3alpha,7alpha,12alpha,24(S)-tetrahydroxy-5beta-cholestan-27-al + NADPH + O2 -> H2O + NADP+ + tetraHCA  (mitochondria)
   Genes: CYP27A1
   Evidence: PMID 1708392, 9660774
   MetaNetX MNXR124753 Closed in the default model.

152. MAR01747, EC 1.14.13.15
   5beta-cholestan-3alpha,7alpha,24(S)-triol + H+ + NADPH + O2 -> 5beta-cholestan-3alpha,7alpha,24(S),27-tetrol + H2O + NADP+  (mitochondria)
   Genes: CYP27A1
   Evidence: PMID 1708392, 2019602, 9660774
   MetaNetX MNXR124762 Closed in the default model.

153. MAR01749, EC 1.14.13.15
   5beta-cholestan-3alpha,7alpha,24(S),27-tetrol + H+ + NADPH + O2 -> 3alpha,7alpha,24(S)-trihydroxy-5beta-cholestan-27-al + 2 H2O + NADP+  (mitochondria)
   Genes: CYP27A1
   Evidence: PMID 1708392, 9660774
   MetaNetX MNXR124754 Closed in the default model.

154. MAR01751, EC 1.14.13.15
   3alpha,7alpha,24(S)-trihydroxy-5beta-cholestan-27-al + NADPH + O2 -> 3,7,24THCA + H2O + NADP+  (mitochondria)
   Genes: CYP27A1
   Evidence: PMID 1708392, 9660774
   MetaNetX MNXR124757 Closed in the default model.

155. MAR01754, EC 6.2.1.7
   ATP + CoA + tetraHCA -> 25(R)TetraHCA-CoA + AMP + PPi  (cytosol)
   Genes: SLC27A5 or SLC27A2
   Evidence: PMID 10479480, 10749848, 11980911
   MetaNetX MNXR124755 Closed in the default model.

156. MAR01756, EC 6.2.1.7
   3,7,24THCA + ATP + CoA -> 3,7,24THCA-CoA + AMP + PPi  (cytosol)
   Genes: SLC27A5 or SLC27A2
   Evidence: PMID 10479480, 10749848, 11980911
   MetaNetX MNXR124752 Closed in the default model.

157. MAR01760, EC 5.1.99.4
   25(R)TetraHCA-CoA -> (24R,25R)3alpha,7alpha,12alpha,24-tetrahydroxy-5beta-cholestanoyl-CoA  (peroxisome)
   Genes: AMACR
   Evidence: PMID 7649182, 11060344, 10655068
   MetaNetX MNXR124758 Closed in the default model.

158. MAR01761, EC 5.1.99.4
   3,7,24THCA-CoA -> (24R,25R)3alpha,7alpha,24-trihydroxy-5beta-cholestanoyl-CoA  (peroxisome)
   Genes: AMACR
   Evidence: PMID 7649182, 11060344, 10655068
   MetaNetX MNXR124756 Closed in the default model.

159. MAR01762, EC 1.14.13.15
   cholesterol + H+ + NADPH + O2 -> 27-hydroxycholesterol + H2O + NADP+  (mitochondria)
   Genes: CYP27A1
   Evidence: PMID 1708392
   KEGG R01452; MetaNetX MNXR121070 Closed in the default model.

160. MAR01765, EC 1.14.13.100
   27-hydroxycholesterol + H+ + NADPH + O2 -> cholest-5-ene-3beta,7alpha,27-triol + H2O + NADP+  (cytosol)
   Genes: CYP7B1
   Evidence: PMID 10588945
   KEGG R07372; MetaNetX MNXR124727 Closed in the default model.

161. MAR01766, EC 1.1.1.181
   cholest-5-ene-3beta,7alpha,27-triol + NAD+ -> 4-cholesten-7alpha,27-diol-3-one + H+ + NADH  (cytosol)
   Genes: HSD3B7
   Evidence: PMID 12679481, 11067870
   MetaNetX MNXR124763 Closed in the default model.

162. MAR01767, EC 1.14.13.95
   4-cholesten-7alpha,27-diol-3-one + H+ + NADPH + O2 -> 4-cholesten-7alpha,12alpha,27-triol-3-one + H2O + NADP+  (cytosol)
   Genes: CYP8B1
   Evidence: PMID 10051404
   MetaNetX MNXR124764 Closed in the default model.

163. MAR01768, EC 1.3.1.3
   4-cholesten-7alpha,12alpha,27-triol-3-one + H+ + NADPH -> 5beta-cholestan-7alpha,12alpha,27-triol-3-one + NADP+  (cytosol)
   Genes: AKR1D1
   Evidence: PMID 7508385
   MetaNetX MNXR124234 Closed in the default model.

164. MAR01770, EC 1.1.1.50
   5beta-cholestan-7alpha,12alpha,27-triol-3-one + H+ + NADPH -> 5beta-cholestane-3alpha,7alpha,12alpha,26-tetrol + NADP+  (cytosol)
   Genes: AKR1C4
   Evidence: PMID 11158055
   MetaNetX MNXR124233 Closed in the default model.

165. MAR01769, EC 1.3.1.3
   4-cholesten-7alpha,27-diol-3-one + H+ + NADPH -> 5beta-cholestan-7alpha,27-diol-3-one + NADP+  (cytosol)
   Genes: AKR1D1
   Evidence: PMID 7508385
   MetaNetX MNXR124235 Closed in the default model.

166. MAR01771, EC 1.1.1.50
   5beta-cholestan-7alpha,27-diol-3-one + H+ + NADPH -> 5beta-cholestane-3alpha,7alpha,26-triol + NADP+  (cytosol)
   Genes: AKR1C4
   Evidence: PMID 11158055
   MetaNetX MNXR124236 Closed in the default model.

167. MAR01776, EC 1.14.99.38
   cholesterol + H+ + NADPH + O2 -> 25-hydroxycholesterol + H2O + NADP+  (endoplasmic reticulum)
   Genes: CH25H
   Evidence: PMID 9852097
   Rhea 46133, 46132; MetaNetX MNXR96660

168. MAR01777, EC 1.14.13.100
   25-hydroxycholesterol + H+ + NADPH + O2 -> cholest-5-ene-3beta,7alpha,25-triol + H2O + NADP+  (endoplasmic reticulum)
   Genes: CYP7B1
   Evidence: PMID 10588945
   KEGG R07209; MetaNetX MNXR124732 Closed in the default model.

169. MAR01781, EC 1.14.99.38
   cholesterol + H+ + NADPH + O2 -> 20-hydroxycholesterol + H2O + NADP+  (endoplasmic reticulum)
   Genes: CH25H
   Evidence: PMID 9852097
   MetaNetX MNXR96660

170. MAR01783, EC 1.1.1.145, 5.3.3.1
   20-hydroxycholesterol + NAD+ -> 7alpha-hydroxycholest-4-en-3-one + H+ + NADH  (endoplasmic reticulum)
   Genes: HSD3B1 or HSD3B2
   Evidence: PMID 11067870, 11454857, 10599696, 1401999
   MetaNetX MNXR100731

171. MAR01784, EC 1.14.99.38
   cholesterol + H+ + NADPH + O2 -> 26-hydroxycholesterol + H2O + NADP+  (mitochondria)
   Genes: CH25H
   Evidence: PMID 9852097
   Rhea 43837, 43836; KEGG R08505; MetaNetX MNXR96660

172. RE2814M, EC 3.5.1.14
   26-hydroxycholesterol + NAD+ <-> H+ + NADH + 7alpha-hydroxycholest-4-en-3-one  (mitochondria)
   MetaNetX MNXR103726

173. Steroid Delta-Isomerase, EC 5.3.3.1
   NAD+ + 20-hydroxycholesterol <-> H+ + NADH + 7alpha-hydroxycholest-4-en-3-one  (mitochondria)
   Genes: HSD3B1 or HSD3B2
   Evidence: PMID 10599696, 11067870, 11454857, 1401999
   MetaNetX MNXR103539

174. MAR01785, EC 1.14.99.38
   cholesterol + H+ + NADPH + O2 -> 26-hydroxycholesterol + H2O + NADP+  (endoplasmic reticulum)
   Genes: CH25H
   Evidence: PMID 9852097
   Rhea 43837, 43836; KEGG R08505; MetaNetX MNXR96660

175. MAR01787
   26-hydroxycholesterol + NAD+ -> 7alpha-hydroxycholest-4-en-3-one + H+ + NADH  (endoplasmic reticulum)
   MetaNetX MNXR103726

176. Oxysterol 7Alpha-Hydroxylase
   26-hydroxycholesterol + H+ + NADPH + O2 -> H2O + NADP+ + cholest-5-ene-3beta,7alpha,27-triol  (endoplasmic reticulum)
   Genes: CYP7B1
   MetaNetX MNXR102296 Closed in the default model.

177. MAR01786, EC 1.14.99.38
   cholesterol + H+ + NADPH + O2 -> 26-hydroxycholesterol + H2O + NADP+  (cytosol)
   Genes: CH25H
   Evidence: PMID 9852097
   Rhea 43837, 43836; KEGG R08505; MetaNetX MNXR96660

178. MAR01797, EC 1.14.13.-
   26-hydroxycholesterol + H+ + NADPH + O2 -> cholest-5-ene-3beta,7alpha,27-triol + H2O + NADP+  (cytosol)
   Genes: CYP2E1 or CYP27A1
   Evidence: PMID 11181760, 11067870, 11454857
   KEGG R07372; MetaNetX MNXR102296 Closed in the default model.

179. MAR01802, EC 1.14.13.-
   5beta-cholestan-3alpha,7alpha,12alpha-triol + H+ + NADPH + O2 -> 5beta-cholestane-3alpha,7alpha,12alpha,27-tetraol + H2O + NADP+  (mitochondria)
   Genes: CYP2E1 or CYP27A1
   Evidence: PMID 9660774, 9660774, 9210654
   KEGG R04807 Closed in the default model.

180. MAR01810, EC 1.14.13.67
   5beta-cholestan-3alpha,7alpha,12alpha-triol + H+ + NADPH + O2 -> 5beta-cholestane-3alpha,7alpha,12alpha,25-tetrol + H2O + NADP+  (endoplasmic reticulum)
   Genes: CYP3A4
   Evidence: PMID 11454857, 9931427, 10706592
   MetaNetX MNXR103541

181. MAR01811, EC 1.14.13.15
   5beta-cholestane-3alpha,7alpha,12alpha,25-tetrol + H+ + NADPH + O2 -> 5beta-cholestane-3alpha,7alpha,12alpha,24s,25-pentol + H2O + NADP+  (endoplasmic reticulum)
   Genes: CYP27A1
   Evidence: PMID 11454857
   MetaNetX MNXR103543

182. MAR01813, EC 1.1.1.-
   3alpha,7alpha,12alpha,25-tetrahydroxy-5beta-cholestane-24-one + H+ + NADPH <-> 5beta-cholestane-3alpha,7alpha,12alpha,24s,25-pentol + NADP+  (endoplasmic reticulum)
   Genes: HSD17B14 or HSD3B7 or DHRS2 or HTATIP2 or RDH10 or MDH1B or RDH12 or CBR4 or CTBP1 or RDH13 or BDH2 or HSD11B1L or SDR9C7 or SDR16C5 or HSD11B2 or SDR42E2 or SDR42E1 or WWOX or AKR1C1 or ADH5 or AKR1B10 or HSD17B11 or AKR1C4 or HSD17B8 or AKR1B15 or RDH14
   Evidence: PMID 9931427, 10706592
   MetaNetX MNXR103706

183. MAR01831, EC 1.14.13.17
   cholate + H2O + NADP+ -> 3alpha,12alpha-dihydroxy-5beta-cholanate + H+ + NADPH + O2  (endoplasmic reticulum)
   Genes: CYP7A1
   Evidence: PMID 12393855, 11344576 Closed in the default model.

184. MAR01833, EC 6.2.1.7
   3alpha,12alpha-dihydroxy-5beta-cholanate + ATP + CoA -> AMP + deoxycholoyl-CoA + PPi  (endoplasmic reticulum)
   Genes: SLC27A5 or SLC27A2
   Evidence: PMID 6639941
   MetaNetX MNXR103707 Closed in the default model.

185. UDP-Glucuronosyltransferase (UGT) ER (deoxycholic acid), EC 2.4.1.17
   3alpha,12alpha-dihydroxy-5beta-cholanate + UDP-glucuronate -> UDP + Deoxycholic acid-24glucuronide, CDA-24G  (endoplasmic reticulum)
   Genes: UGT2B7 or UGT2A1
   Evidence: PMID 23756265, 21995321 Closed in the default model.

186. UDP-Glucuronosyltransferase (UGT) ER (deoxycholic acid), EC 2.4.1.17
   3alpha,12alpha-dihydroxy-5beta-cholanate + UDP-glucuronate -> UDP + Deoxycholic acid-3glucuronide, CDA-3G  (endoplasmic reticulum)
   Genes: UGT2B7 or UGT2A1
   Evidence: PMID 23756265, 21995321 Closed in the default model.

187. MAR01840, EC 1.14.13.95
   H+ + lithocholate + NADPH + O2 -> 3alpha,12alpha-dihydroxy-5beta-cholanate + H2O + NADP+  (endoplasmic reticulum)
   Genes: CYP8B1
   Evidence: PMID 11980911
   MetaNetX MNXR103708 Closed in the default model.

188. MAR01842, EC 6.2.1.-, 2.3.1.65
   AMP + H+ + PPi + taurolithocholate -> ATP + lithocholate + taurine  (peroxisome)
   Genes: BAAT
   Evidence: PMID 11980911, 11980911 Closed in the default model.

189. MAR01846, EC 2.8.2.14
   glycolithocholate + PAPS -> H+ + PAP + sulfoglycolithocholate  (cytosol)
   Genes: SULT2A1

190. MAR03908, EC 1.13.11.20
   cysteine + O2 -> 3-sulfinoalanine + 2 H+  (cytosol)
   Genes: CDO1
   Evidence: PMID 7524679
   Rhea 20442, 20441; KEGG R00893; MetaNetX MNXR96993

191. MAR03910, EC 4.1.1.15, 4.1.1.29
   3-sulfinoalanine + 2 H+ -> CO2 + hypotaurine  (cytosol)
   Genes: GAD1 or GAD2 or CSAD
   Evidence: PMID 1516767, 6128735, 6956856
   KEGG R02466; MetaNetX MNXR107527, MNXR94978 Closed in the default model.

192. MAR08063
   2 3-sulfinoalanine + 2 H+ + O2 -> 2 L-cysteate  (cytosol)
   MetaNetX MNXR94979

193. MAR08065, EC 4.1.1.15, 4.1.1.29
   H+ + L-cysteate -> CO2 + taurine  (cytosol)
   Genes: GAD1 or GAD2 or CSAD
   Rhea 25222, 25221; KEGG R01682; MetaNetX MNXR101032 Closed in the default model.

194. MAR04679, EC 1.13.11.19
   cysteamine + O2 -> H+ + hypotaurine  (cytosol)
   Genes: ADO
   Evidence: PMID 17153586, 17581819, 3657558
   Rhea 14410, 14409; KEGG R02467; MetaNetX MNXR107528, MNXR96988

195. MAR08064
   2 3-sulfinoalanine + 2 H+ + O2 -> 2 L-cysteate  (mitochondria)

196. Cytochrome P450, Family 46, Subfamily A, Polypeptide 1
   cholesterol + H+ + NADPH + O2 -> H2O + NADP+ + 24-hydroxycholesterol  (endoplasmic reticulum)
   Genes: CYP46A1
   MetaNetX MNXR102288 Closed in the default model.

197. Oxysterol 7-Alpha-Hydroxylase, EC 1.14.13.15
   H+ + NADPH + O2 + 24-hydroxycholesterol -> H2O + NADP+ + cholest-5-ene-3beta,7alpha,24(S)-triol  (endoplasmic reticulum)
   Genes: CYP39A1
   MetaNetX MNXR102283 Closed in the default model.

198. 3Alpha-Hydroxysteroid 3-Dehydrogenase (Si-Specific), EC 1.1.1.50
   5beta-cholestane-3alpha,7alpha-diol + 2 NADP+ -> 2 H+ + 2 NADPH + 7alpha-hydroxycholest-4-en-3-one  (mitochondria)
   Evidence: PMID 11454857
   MetaNetX MNXR103545 Closed in the default model.

199. Formation of 7-Ketolithocholate
   H+ + NADPH + O2 + Chenodeoxycholate -> 2 H2O + NADP+ + 7-Ketolithocholate  (cytosol)
   Evidence: PMID 11344576, 6631218

200. Formation of Ursodeoxycholate
   H+ + NADPH + 7-Ketolithocholate -> NADP+ + ursodeoxycholate  (cytosol)
   Evidence: PMID 11344576, 6631218

201. Formation of Ursodeoxycholyl Coa
   ATP + CoA + ursodeoxycholate -> AMP + PPi + Ursodeoxycholyl Coenzyme A  (cytosol)
   Evidence: PMID 11344576, 6631218

202. Ursodeoxycholic acid sulfotransferase, EC 2.8.2.14
   PAPS + ursodeoxycholate -> H+ + PAP + Ursodeoxycholic acid 3-sulfate  (cytosol)
   Genes: SULT2A1
   Evidence: PMID 16949895, 19131563, 25210150

203. MAR10128
   ATP + CoA + ursodeoxycholate -> AMP + PPi + ursodeoxycholoyl-CoA  (cytosol)

204. MAR10129
   H2O + ursodeoxycholoyl-CoA -> CoA + H+ + ursodeoxycholate  (cytosol) Closed in the default model.

205. 3-dehydro-chenodehydroxycholic acid formation, EC 1.14.13.97
   H+ + NADPH + O2 + Chenodeoxycholate -> 2 H2O + NADP+ + 3-Dehydrochenodeoxychollyc acid; 7oxo-3alpha-hydroxy-5beta-cholan-24-oic acid  (cytosol)
   Genes: CYP3A4
   Evidence: PMID 15708356, 17263554 Closed in the default model.

206. UDP-Glucuronosyltransferase (UGT) (cholic acid), EC 2.4.1.17
   cholate + UDP-glucuronate -> UDP + Cholic acid-24glucuronide, CA-24G  (endoplasmic reticulum)
   Genes: UGT2A1
   Evidence: PMID 10529008, 8244999, 21995321, 23756265 Closed in the default model.

207. UDP-Glucuronosyltransferase (UGT) cytosolic (chenodeoxycholic acid), EC 2.4.1.17
   UDP-glucuronate + Chenodeoxycholate -> UDP + Chenodeoxycholic acid-24glucuronide, CDCA-24G  (cytosol)
   Genes: UGT2A3 or UGT2A1 or UGT1A3
   Evidence: PMID 17058234, 23756265, 25210150 Closed in the default model.

208. UDP-Glucuronosyltransferase (UGT) (chenodeoxycholic acid), EC 2.4.1.17
   UDP-glucuronate + Chenodeoxycholate -> UDP + Chenodeoxycholic acid-24glucuronide, CDCA-24G  (endoplasmic reticulum)
   Genes: UGT2A3 or UGT2A1 or UGT1A3
   Evidence: PMID 17058234, 23756265, 25210150 Closed in the default model.

209. UDP-Glucuronosyltransferase (UGT) cytosolic (chenodeoxycholic acid), EC 2.4.1.17
   UDP-glucuronate + Chenodeoxycholate -> UDP + Chenodeoxycholic acid-3glucuronide, CDCA-3G  (cytosol)
   Genes: UGT2A3 or UGT2B7 or UGT2A1
   Evidence: PMID 17058234, 23756265, 25210150, 16749861, 10529008 Closed in the default model.

210. UDP-Glucuronosyltransferase (UGT) ER (chenodeoxycholic acid), EC 2.4.1.17
   UDP-glucuronate + Chenodeoxycholate -> UDP + Chenodeoxycholic acid-3glucuronide, CDCA-3G  (endoplasmic reticulum)
   Genes: UGT2A3 or UGT2B7 or UGT2A1
   Evidence: PMID 17058234, 23756265, 25210150, 16749861, 10529008 Closed in the default model.

211. Chenodeoxycholic acid 6alpha-hydroxylase, EC 1.14.13.97
   H+ + NADPH + O2 + Chenodeoxycholate -> H2O + NADP+ + Hyocholic acid; gamma-Muricholate  (cytosol)
   Genes: CYP3A4
   Evidence: PMID 10216279, 17263554 Closed in the default model.

212. UDP-Glucuronosyltransferase (UGT) cytosolic (hyocholic acid), EC 2.4.1.17
   UDP-glucuronate + Hyocholic acid; gamma-Muricholate -> UDP + Hyocholic acid-24glucuronide, HCA-24G  (cytosol)
   Genes: UGT2A3 or UGT2B7 or UGT2A1
   Evidence: PMID 10529008, 8244999, 21995321, 23756265 Closed in the default model.

213. UDP-Glucuronosyltransferase (UGT) cytosolic (hyocholic acid), EC 2.4.1.17
   UDP-glucuronate + Hyocholic acid; gamma-Muricholate -> UDP + Hyocholic acid-6glucuronide, HCA-6G  (cytosol)
   Genes: UGT2B4 or UGT2B7
   Evidence: PMID 10529008, 8244999, 23756265 Closed in the default model.

214. UDP-Glucuronosyltransferase (UGT) (hyocholic acid), EC 2.4.1.17
   UDP-glucuronate + Hyocholic acid; gamma-Muricholate -> UDP + Hyocholic acid-24glucuronide, HCA-24G  (endoplasmic reticulum)
   Genes: UGT2A3 or UGT2B7 or UGT2A1
   Evidence: PMID 10529008, 8244999, 21995321, 23756265 Closed in the default model.

215. UDP-Glucuronosyltransferase (UGT) ER (hyocholic acid), EC 2.4.1.17
   UDP-glucuronate + Hyocholic acid; gamma-Muricholate -> UDP + Hyocholic acid-6glucuronide, HCA-6G  (endoplasmic reticulum)
   Genes: UGT2B4 or UGT2B7
   Evidence: PMID 10529008, 8244999, 23756265 Closed in the default model.

216. UDP-Glucuronosyltransferase (UGT) (hyodeoxycholic acid), EC 2.4.1.17
   UDP-glucuronate + hyodeoxycholate -> H+ + UDP + Hyodeoxycholic acid-24glucuronide, HDCA-24G  (endoplasmic reticulum)
   Genes: UGT2A3 or UGT2A1 or UGT1A3
   Evidence: PMID 10529008, 8244999, 21995321, 23756265 Closed in the default model.

217. UDP-Glucuronosyltransferase (UGT) ER (hyodeoxycholic acid), EC 2.4.1.17
   UDP-glucuronate + hyodeoxycholate -> H+ + UDP + Hyodeoxycholic acid-6glucuronide, HDCA-6G  (endoplasmic reticulum)
   Genes: UGT2A3 or UGT2B4 or UGT2B7 or UGT2A1
   Evidence: PMID 10529008, 8244999, 23756265 Closed in the default model.

218. UDP-Glucuronosyltransferase (UGT) ER (lithocholic acid), EC 2.4.1.17
   lithocholate + UDP-glucuronate -> UDP + Lithocholic acid-24glucuronide, CDCA-24G  (endoplasmic reticulum)
   Genes: UGT2A3 or UGT2B7 or UGT2A1 or UGT1A3
   Evidence: PMID 17058234, 23756265, 25210150 Closed in the default model.

219. UDP-Glucuronosyltransferase (UGT) ER (lithocholic acid), EC 2.4.1.17
   lithocholate + UDP-glucuronate -> UDP + Lithocholic acid-3glucuronide, CDCA-3G  (endoplasmic reticulum)
   Genes: UGT2A3 or UGT2B7 or UGT2A1
   Evidence: PMID 17058234, 23756265, 25210150, 16749861, 10529008, 21995321 Closed in the default model.

220. Taurodeoxycholic acid sulfotransferase, EC 2.8.2.14
   PAPS + taurodeoxycholate -> H+ + PAP + Taurodeoxycholic acid 3-sulfate  (cytosol)
   Genes: SULT2A1
   Evidence: PMID 16949895, 19131563, 25210150 Closed in the default model.

221. MAR10080
   ATP + CoA + alpha-muricholic acid -> AMP + PPi + alpha-muricholoyl-CoA  (cytosol)
   Evidence: PMID 17404808, 19498215 Closed in the default model.

222. MAR10092
   H2O + alpha-muricholoyl-CoA -> CoA + H+ + alpha-muricholic acid  (cytosol)
   Evidence: PMID 12810727, 6884990 Closed in the default model.

223. MAR10094, EC 6.2.1.7
   ATP + CoA + beta-muricholic acid -> AMP + PPi + beta-muricholoyl-CoA  (cytosol)
   Evidence: PMID 12810727, 6884990 Closed in the default model.

224. MAR10095
   H2O + beta-muricholoyl-CoA -> CoA + H+ + beta-muricholic acid  (cytosol)
   Evidence: PMID 12810727, 6884990 Closed in the default model.

225. MAR10097, EC 6.2.1.7
   ATP + CoA + omega-muricholic acid -> AMP + PPi + omega-muricholoyl-CoA  (cytosol)
   Evidence: PMID 12810727, 6884990

226. MAR10098
   H2O + omega-muricholoyl-CoA -> CoA + H+ + omega-muricholic acid  (cytosol)
   Evidence: PMID 12810727, 6884990 Closed in the default model.

227. MAR10105, EC 6.2.1.7
   ATP + CoA + hyocholic acid -> AMP + PPi + hyocholoyl-CoA  (cytosol)
   Evidence: PMID 12810727, 6884990

228. MAR10106
   H2O + hyocholoyl-CoA -> CoA + H+ + hyocholic acid  (cytosol)
   Evidence: PMID 12810727, 6884990 Closed in the default model.

229. MAR10111, EC 6.2.1.7
   ATP + CoA + dehydrocholic acid -> AMP + PPi + dehydrocholoyl-CoA  (cytosol)
   Evidence: PMID 12810727, 6884990

230. MAR10112
   H2O + dehydrocholoyl-CoA -> CoA + H+ + dehydrocholic acid  (cytosol)
   Evidence: PMID 12810727, 6884990 Closed in the default model.

Subsystem: Bile acid biosynthesis